161 (SBRG/bigg_models): Exchange
Organism: an organism or community that the file does not name
55 reactions and 3 genes.

reaction | equation | compartment | EC | gene rule | PMID
O-acetyl-L-serine sulfhydrylase | Thiosulfate + O-Acetyl-L-serine => Acetate + S-Sulfo-L-cysteine | cytosol | 2.5.1.47 | SDY_2617 | -
GSHPO | Hydrogen peroxide + 2 Reduced glutathione => 2 H2O + Oxidized glutathione | cytosol | - | SDY_1805 | -
Agmatine/putrescine antiporter (periplasm) | Agmatine [periplasm] + Putrescine [cytosol] <=> Putrescine [periplasm] + Agmatine [cytosol] | several | - | SDY_0489 | -
EX_fe(e) | Iron => fe_e | extracellular | - | - | -
Glycolate oxidase | 2-Demethylmenaquinone 8 + Glycolate => Glyoxylate + 2-Demethylmenaquinol 8 | cytosol | - | - | -
Glycolate oxidase | Menaquinone 8 + Glycolate => Glyoxylate + Menaquinol 8 | cytosol | - | - | -
Glycolate oxidase | Ubiquinone-8 + Glycolate => Glyoxylate + Ubiquinol-8 | cytosol | - | - | -
Boundary reactions, extracellular, leaves the system: Salmochelin-S2-Fe-III; 4-Hydroxyphenylacetate; O-antigen-x20-core-oligosaccharide-lipid-A; 4-Aminobenzoate; Ferrioxamine-B; tricarballylate; Trithionate; 4-Hydroxy-L-threonine; Ferrioxamine-E-fe; Ferrioxamine-E; Phosphoenolpyruvate; 2-3-dihydroxybenzoylserine trimer; Tetrathionate; Salmochelin-S4; Oxaloacetate; L-Cystine; 2-3-dihydroxybenzoylserine trimer-Fe-III; 2-Deoxy-D-ribose; Ferrioxamine-B-fe; Salmochelin-S4-Fe-III; D-Glycerate-2-phosphate; Formamide; Membrane LPS mixture; Salmochelin-SX; 2-Aminoethylphosphonate; Isocitrate; cis-Aconitate; residual-atoms-of-reaction-DMBZIDSYN; Salmochelin-S2; N-Ribosylnicotinamide; Aminoimidazole-riboside; 1-deoxy-D-xylulose; 3-Phospho-D-glycerate; Ferrioxamine-G-fe; Undecaprenyl diphosphate galactose-rhamnose-mannose-abequose; D-Tagatose; Undecaprenyl diphosphate galactose-rhamnose-mannose-abequose-acetyl; L-gulonate; Ferrioxamine-G; Diacetyl; cellobiose; (R,R)-2,3-Butanediol; Ribitol; Benzoate; 1,3-Propanediol; D-Arabitol; KO-KDO-LIPID A.
Boundary reactions, extracellular, closed by default: Chitobiose.